# Microbial metabolism in diverse environments - Micromonospora carbonacea (part 1 of 2)
KEGG pathway mcab01120
Organism: Micromonospora carbonacea (Prokaryotes > Bacteria > Actinomycetota > Micromonospora)
Genes are placed on KEGG's reference pathway by orthology. The organism may not use every step.
Class: Pathway map

[Pentose phosphate pathway (Pentose phosphate cycle) (module M00004, complete in this genome)]
1. beta-D-Glucose 6-phosphate <=> D-Glucono-1,5-lactone 6-phosphate. beta-D-Glucose 6-phosphate + NADP+ <=> D-Glucono-1,5-lactone 6-phosphate + NADPH + H+ (R02736, EC 1.1.1.363, 1.1.1.49). Catalysed by glucose-6-phosphate 1-dehydrogenase: HXZ27_21935. Alternatively: beta-D-Glucose 6-phosphate + NAD+ <=> D-Glucono-1,5-lactone 6-phosphate + NADH + H+ (R10907, EC 1.1.1.363). Catalysed by glucose-6-phosphate 1-dehydrogenase: HXZ27_21935.
2. D-Glucono-1,5-lactone 6-phosphate <=> 6-Phospho-D-gluconate. D-Glucono-1,5-lactone 6-phosphate + H2O <=> 6-Phospho-D-gluconate (R02035, EC 3.1.1.31). Catalysed by 6-phosphogluconolactonase: pgl (HXZ27_21945); 6-phosphogluconolactonase: HXZ27_25605.
3. 6-Phospho-D-gluconate <=> D-Ribulose 5-phosphate. 6-Phospho-D-gluconate + NADP+ <=> D-Ribulose 5-phosphate + CO2 + NADPH + H+ (R01528, EC 1.1.1.44). Catalysed by 6-phosphogluconate dehydrogenase: gnd (HXZ27_00015), gndA (HXZ27_24525). Alternatively: 6-Phospho-D-gluconate + NAD+ <=> D-Ribulose 5-phosphate + CO2 + NADH + H+ (R10221, EC 1.1.1.343). Catalysed by 6-phosphogluconate dehydrogenase: gnd, gndA.
4. D-Ribulose 5-phosphate <=> D-Xylulose 5-phosphate (R01529, EC 5.1.3.1). Catalysed by ribulose-phosphate 3-epimerase: rpe (HXZ27_20465).
5. From the product of step 3: D-Ribulose 5-phosphate <=> D-Ribose 5-phosphate. D-Ribose 5-phosphate <=> D-Ribulose 5-phosphate (R01056, EC 5.3.1.6). Catalysed by ribose 5-phosphate isomerase B: HXZ27_24985.
6. D-Ribose 5-phosphate + D-Xylulose 5-phosphate <=> Sedoheptulose 7-phosphate + D-Glyceraldehyde 3-phosphate. Sedoheptulose 7-phosphate + D-Glyceraldehyde 3-phosphate <=> D-Ribose 5-phosphate + D-Xylulose 5-phosphate (R01641, EC 2.2.1.1). Catalysed by transketolase: HXZ27_10440, HXZ27_10445, HXZ27_21920.
7. Sedoheptulose 7-phosphate + D-Glyceraldehyde 3-phosphate <=> D-Erythrose 4-phosphate + D-Fructose 6-phosphate (R08575, EC 2.2.1.2). Catalysed by transaldolase: tal (HXZ27_21925).
8. D-Erythrose 4-phosphate + D-Xylulose 5-phosphate <=> D-Fructose 6-phosphate + D-Glyceraldehyde 3-phosphate. D-Fructose 6-phosphate + D-Glyceraldehyde 3-phosphate <=> D-Erythrose 4-phosphate + D-Xylulose 5-phosphate (R01067, EC 2.2.1.1). Catalysed by transketolase: HXZ27_10440, HXZ27_10445, HXZ27_21920.
9. D-Fructose 6-phosphate <=> alpha-D-Glucose 6-phosphate. alpha-D-Glucose 6-phosphate <=> D-Fructose 6-phosphate (R13199, EC 5.3.1.9). Catalysed by glucose-6-phosphate isomerase: pgi (HXZ27_14135), HXZ27_21930; glucose/mannose-6-phosphate isomerase: HXZ27_06485.
10. alpha-D-Glucose 6-phosphate <=> beta-D-Glucose 6-phosphate (R02739, EC 5.3.1.9). Catalysed by glucose-6-phosphate isomerase: pgi, HXZ27_21930; glucose/mannose-6-phosphate isomerase: HXZ27_06485.

[Phosphate acetyltransferase-acetate kinase pathway, acetyl-CoA => acetate (module M00579, complete in this genome)]
1. Acetyl-CoA <=> Acetyl phosphate. Acetyl-CoA + Orthophosphate <=> CoA + Acetyl phosphate (R00230, EC 2.3.1.8). Catalysed by phosphate acetyltransferase: pta (HXZ27_26250).
2. Acetyl phosphate <=> Acetate. ATP + Acetate <=> ADP + Acetyl phosphate (R00315, EC 2.7.2.1). Catalysed by acetate kinase: HXZ27_26255.

[CAM (Crassulacean acid metabolism), dark (module M00168, complete in this genome)]
1. Phosphoenolpyruvate + CO2 <=> Oxaloacetate. Orthophosphate + Oxaloacetate <=> H2O + Phosphoenolpyruvate + CO2 (R00345, EC 4.1.1.31). Catalysed by phosphoenolpyruvate carboxylase: ppc (HXZ27_05265).
2. Oxaloacetate <=> (S)-Malate. (S)-Malate + NAD+ <=> Oxaloacetate + NADH + H+ (R00342, EC 1.1.1.37). Catalysed by malate dehydrogenase: mdh (HXZ27_26960).

[Reductive citrate cycle (Arnon-Buchanan cycle) (module M00173, partly present)]
1. Acetyl-CoA <=> Pyruvate. 2 Reduced ferredoxin + Acetyl-CoA + CO2 + 2 H+ <=> 2 Oxidized ferredoxin + Pyruvate + CoA (R01196, EC 1.2.7.11). Catalysed by 2-oxoglutarate/2-oxoacid ferredoxin oxidoreductase subunit alpha: HXZ27_04195; 2-oxoglutarate/2-oxoacid ferredoxin oxidoreductase subunit beta: HXZ27_04190.
2. Pyruvate <=> Phosphoenolpyruvate. ATP + Pyruvate + Orthophosphate <=> AMP + Phosphoenolpyruvate + Diphosphate (R00206, EC 2.7.9.1). Catalysed by pyruvate, orthophosphate dikinase: ppdK (HXZ27_24385).
3. Phosphoenolpyruvate <=> Oxaloacetate. Reaction R00345 (ppc), as in step 1 of module M00168.
4. Oxaloacetate <=> (S)-Malate. Reaction R00342 (mdh), as in step 2 of module M00168.
5. (S)-Malate <=> Fumarate. (S)-Malate <=> Fumarate + H2O (R01082, EC 4.2.1.2). Catalysed by fumarate hydratase, class I: HXZ27_29030; fumarate hydratase, class II: HXZ27_28990.
6. Fumarate <=> Succinate. Quinone + Succinate <=> Hydroquinone + Fumarate (R02164, EC 1.3.5.1). Catalysed by succinate dehydrogenase flavoprotein subunit: HXZ27_11150, HXZ27_26790; succinate dehydrogenase iron-sulfur subunit: HXZ27_11145, HXZ27_26795; succinate dehydrogenase cytochrome b subunit: HXZ27_11155.
7. Succinate <=> Succinyl-CoA. ATP + Succinate + CoA <=> ADP + Orthophosphate + Succinyl-CoA (R00405, EC 6.2.1.5). Catalysed by succinyl-CoA synthetase alpha subunit: sucD (HXZ27_26995); succinyl-CoA synthetase beta subunit: sucC (HXZ27_27000).
8. Succinyl-CoA <=> 2-Oxoglutarate. 2 Reduced ferredoxin + Succinyl-CoA + CO2 + 2 H+ <=> 2 Oxidized ferredoxin + 2-Oxoglutarate + CoA (R01197, EC 1.2.7.11, 1.2.7.3). Catalysed by 2-oxoglutarate/2-oxoacid ferredoxin oxidoreductase subunit alpha: HXZ27_04195; 2-oxoglutarate/2-oxoacid ferredoxin oxidoreductase subunit beta: HXZ27_04190.
9. 2-Oxoglutarate <=> Isocitrate. Isocitrate + NADP+ <=> 2-Oxoglutarate + CO2 + NADPH + H+ (R00267, EC 1.1.1.42). Catalysed by isocitrate dehydrogenase: HXZ27_26950.
10. Isocitrate <=> cis-Aconitate. Isocitrate <=> cis-Aconitate + H2O (R01900, EC 4.2.1.3). Catalysed by aconitate hydratase: HXZ27_21720.
11. cis-Aconitate <=> Citrate. Citrate <=> cis-Aconitate + H2O (R01325, EC 4.2.1.3). Catalysed by aconitate hydratase: HXZ27_21720.
12. Citrate <=> (3S)-Citryl-CoA. Reaction R01322. No gene is listed for this step.
13. (3S)-Citryl-CoA <=> Oxaloacetate + Acetyl-CoA. Reaction R00354. No gene is listed for this step.

[Reductive pentose phosphate cycle (Calvin cycle) (module M00165, partly present)]
1. CO2 + D-Ribulose 1,5-bisphosphate <=> 3-Phospho-D-glycerate. Reaction R00024. No gene is listed for this step.
2. 3-Phospho-D-glycerate <=> 3-Phospho-D-glyceroyl phosphate. ATP + 3-Phospho-D-glycerate <=> ADP + 3-Phospho-D-glyceroyl phosphate (R01512, EC 2.7.2.3). Catalysed by phosphoglycerate kinase: HXZ27_21965.
3. 3-Phospho-D-glyceroyl phosphate <=> D-Glyceraldehyde 3-phosphate. D-Glyceraldehyde 3-phosphate + Orthophosphate + NAD+ <=> 3-Phospho-D-glyceroyl phosphate + NADH + H+ (R01061, EC 1.2.1.12). Catalysed by glyceraldehyde 3-phosphate dehydrogenase (phosphorylating): gap (HXZ27_21970).
4. D-Glyceraldehyde 3-phosphate <=> Glycerone phosphate (R01015, EC 5.3.1.1). Catalysed by triosephosphate isomerase (TIM): HXZ27_21960.
5. D-Glyceraldehyde 3-phosphate + Glycerone phosphate <=> D-Fructose 1,6-bisphosphate. D-Fructose 1,6-bisphosphate <=> Glycerone phosphate + D-Glyceraldehyde 3-phosphate (R01068, EC 4.1.2.13). Catalysed by fructose-bisphosphate aldolase, class II: fbaA (HXZ27_00695), HXZ27_10135; fructose-bisphosphate aldolase, class I: HXZ27_13400.
6. D-Fructose 1,6-bisphosphate <=> D-Fructose 6-phosphate. D-Fructose 1,6-bisphosphate + H2O <=> D-Fructose 6-phosphate + Orthophosphate (R00762, EC 3.1.3.11). Catalysed by fructose-1,6-bisphosphatase II: glpX (HXZ27_05210).
7. D-Fructose 6-phosphate + D-Glyceraldehyde 3-phosphate <=> D-Erythrose 4-phosphate + D-Xylulose 5-phosphate. Reaction R01067 (HXZ27_10440, HXZ27_10445, HXZ27_21920), as in step 8 of module M00004.
8. D-Erythrose 4-phosphate + Glycerone phosphate <=> Sedoheptulose 1,7-bisphosphate. Sedoheptulose 1,7-bisphosphate <=> Glycerone phosphate + D-Erythrose 4-phosphate (R01829, EC 4.1.2.13). Catalysed by fructose-bisphosphate aldolase, class II: fbaA, HXZ27_10135; fructose-bisphosphate aldolase, class I: HXZ27_13400.
9. From the product of step 7: D-Erythrose 4-phosphate + D-Fructose 6-phosphate <=> Sedoheptulose 7-phosphate + D-Glyceraldehyde 3-phosphate. Reaction R08575 (tal), as in step 7 of module M00004.
10. From the product of step 8: Sedoheptulose 1,7-bisphosphate <=> Sedoheptulose 7-phosphate. Reaction R01845. No gene is listed for this step.
11. Sedoheptulose 7-phosphate + D-Glyceraldehyde 3-phosphate <=> D-Ribose 5-phosphate + D-Xylulose 5-phosphate. Reaction R01641 (HXZ27_10440, HXZ27_10445, HXZ27_21920), as in step 6 of module M00004.
12. D-Ribose 5-phosphate <=> D-Ribulose 5-phosphate. Reaction R01056 (HXZ27_24985), as in step 5 of module M00004.
13. From the product of step 11: D-Xylulose 5-phosphate <=> D-Ribulose 5-phosphate. Reaction R01529 (rpe), as in step 4 of module M00004.
14. D-Ribulose 5-phosphate <=> D-Ribulose 1,5-bisphosphate. Reaction R01523. No gene is listed for this step.

[Catechol meta-cleavage, catechol => acetyl-CoA / 4-methylcatechol => propanoyl-CoA (module M00569, partly present)]
1. Catechol <=> 2-Hydroxymuconate semialdehyde. Reaction R00816. No gene is listed for this step.
2. 2-Hydroxymuconate semialdehyde <=> 2-Hydroxymuconate. 2-Hydroxymuconate semialdehyde + NAD+ + H2O <=> 2-Hydroxymuconate + NADH + H+ (R02762, EC 1.2.1.85). Catalysed by aminomuconate-semialdehyde/2-hydroxymuconate-6-semialdehyde dehydrogenase: HXZ27_25050.
3. 2-Hydroxymuconate <=> gamma-Oxalocrotonate. Reaction R03966. No gene is listed for this step.
4. gamma-Oxalocrotonate <=> 2-Hydroxy-2,4-pentadienoate. gamma-Oxalocrotonate <=> 2-Hydroxy-2,4-pentadienoate + CO2 (R02602, EC 4.1.1.77). Catalysed by 2-oxo-3-hexenedioate decarboxylase: HXZ27_25040.
Alternative to steps 2-4: 2-Hydroxymuconate semialdehyde <=> 2-Hydroxy-2,4-pentadienoate. 2-Hydroxy-2,4-pentadienoate + Formate <=> 2-Hydroxymuconate semialdehyde + H2O (R02604, EC 3.7.1.9). Catalysed by 2-hydroxymuconate-semialdehyde hydrolase: HXZ27_20900.
5. 2-Hydroxy-2,4-pentadienoate <=> 4-Hydroxy-2-oxopentanoate. 2-Hydroxy-2,4-pentadienoate + H2O <=> 4-Hydroxy-2-oxopentanoate (R02601, EC 4.2.1.80). Catalysed by 2-keto-4-pentenoate hydratase: HXZ27_25045.
6. 4-Hydroxy-2-oxopentanoate <=> Pyruvate + Acetaldehyde. Acetaldehyde + Pyruvate <=> 4-Hydroxy-2-oxopentanoate (R00750, EC 4.1.3.39). Catalysed by 4-hydroxy 2-oxovalerate aldolase: dmpG (HXZ27_12170).
7. Acetaldehyde <=> Acetyl-CoA. Acetaldehyde + CoA + NAD+ <=> Acetyl-CoA + NADH + H+ (R00228, EC 1.2.1.10). Catalysed by acetaldehyde dehydrogenase / alcohol dehydrogenase: adhE (HXZ27_28880); acetaldehyde dehydrogenase: HXZ27_12175.
8. New starting compound: 4-Methylcatechol <=> 2-Hydroxy-5-methyl-cis,cis-muconic semialdehyde. Reaction R05295. No gene is listed for this step.
9. 2-Hydroxy-5-methyl-cis,cis-muconic semialdehyde <=> 2-Hydroxy-5-methyl-cis,cis-muconate. 2-Hydroxy-5-methyl-cis,cis-muconic semialdehyde + NAD+ + H2O <=> 2-Hydroxy-5-methyl-cis,cis-muconate + NADH + H+ (R05353, EC 1.2.1.85). Catalysed by aminomuconate-semialdehyde/2-hydroxymuconate-6-semialdehyde dehydrogenase: HXZ27_25050.
10. 2-Hydroxy-5-methyl-cis,cis-muconate <=> 2-Oxo-5-methyl-cis-muconate. Reaction R05389. No gene is listed for this step.
11. 2-Oxo-5-methyl-cis-muconate <=> 2-Hydroxy-cis-hex-2,4-dienoate. 2-Oxo-5-methyl-cis-muconate <=> 2-Hydroxy-cis-hex-2,4-dienoate + CO2 (R05374, EC 4.1.1.77). Catalysed by 2-oxo-3-hexenedioate decarboxylase: HXZ27_25040.
Alternative to steps 9-11: 2-Hydroxy-5-methyl-cis,cis-muconic semialdehyde <=> 2-Hydroxy-cis-hex-2,4-dienoate. 2-Hydroxy-5-methyl-cis,cis-muconic semialdehyde + H2O <=> Formate + 2-Hydroxy-cis-hex-2,4-dienoate (R05865, EC 3.7.1.9). Catalysed by 2-hydroxymuconate-semialdehyde hydrolase: HXZ27_20900.
12. 2-Hydroxy-cis-hex-2,4-dienoate <=> 4-Hydroxy-2-oxohexanoic acid. Reaction R05864. No gene is listed for this step.
13. 4-Hydroxy-2-oxohexanoic acid <=> Pyruvate + Propanal. Reaction R05298. No gene is listed for this step.
14. Propanal <=> Propanoyl-CoA. Reaction R09097. No gene is listed for this step.

[F420 biosynthesis, archaea (module M00378, partly present)]
1. 5-Amino-6-(1-D-ribitylamino)uracil <=> 5-Amino-5-(4-hydroxybenzyl)-6-(D-ribitylimino)-5,6-dihydrouracil. 5-Amino-6-(1-D-ribitylamino)uracil + L-Tyrosine + S-Adenosyl-L-methionine <=> 5-Amino-5-(4-hydroxybenzyl)-6-(D-ribitylimino)-5,6-dihydrouracil + Iminoglycine + L-Methionine + 5'-Deoxyadenosine (R12161, EC 2.5.1.147). Catalysed by FO synthase: HXZ27_05710.
2. 5-Amino-5-(4-hydroxybenzyl)-6-(D-ribitylimino)-5,6-dihydrouracil <=> 7,8-Didemethyl-8-hydroxy-5-deazariboflavin. 5-Amino-5-(4-hydroxybenzyl)-6-(D-ribitylimino)-5,6-dihydrouracil + S-Adenosyl-L-methionine <=> 7,8-Didemethyl-8-hydroxy-5-deazariboflavin + Ammonia + L-Methionine + 5'-Deoxyadenosine (R12162, EC 4.3.1.32). Catalysed by FO synthase: HXZ27_05710.
3. New starting compound: (2S)-2-Phospholactate <=> (2S)-Lactyl-2-diphospho-5'-guanosine. (2S)-2-Phospholactate + GTP <=> (2S)-Lactyl-2-diphospho-5'-guanosine + Diphosphate (R09397, EC 2.7.7.68). Catalysed by 2-phospho-L-lactate/phosphoenolpyruvate guanylyltransferase: cofC (HXZ27_07905).
4. (2S)-Lactyl-2-diphospho-5'-guanosine + 7,8-Didemethyl-8-hydroxy-5-deazariboflavin <=> Coenzyme F420-0. 7,8-Didemethyl-8-hydroxy-5-deazariboflavin + (2S)-Lactyl-2-diphospho-5'-guanosine <=> Coenzyme F420-0 + GMP (R09398, EC 2.7.8.28). Catalysed by LPPG:FO 2-phospho-L-lactate transferase: HXZ27_05700.
5. Coenzyme F420-0 <=> Coenzyme F420-1. Coenzyme F420-0 + GTP + L-Glutamate <=> Coenzyme F420-1 + GDP + Orthophosphate (R09399, EC 6.3.2.31). Catalysed by coenzyme F420-0:L-glutamate ligase / coenzyme F420-1:gamma-L-glutamate ligase: HXZ27_05695.
6. Coenzyme F420-1 <=> Coenzyme F420. Coenzyme F420-1 + GTP + L-Glutamate <=> Coenzyme F420 + GDP + Orthophosphate (R09400, EC 6.3.2.34). Catalysed by coenzyme F420-0:L-glutamate ligase / coenzyme F420-1:gamma-L-glutamate ligase: HXZ27_05695.

[Phenylacetate degradation, phenylaxetate => acetyl-CoA/succinyl-CoA (module M00878, partly present)]
1. Phenylacetic acid <=> Phenylacetyl-CoA. Reaction R02539. No gene is listed for this step.
2. Phenylacetyl-CoA <=> 2-(1,2-Epoxy-1,2-dihydrophenyl)acetyl-CoA. Phenylacetyl-CoA + Oxygen + NADPH + H+ <=> 2-(1,2-Epoxy-1,2-dihydrophenyl)acetyl-CoA + H2O + NADP+ (R09838, EC 1.14.13.149). Catalysed by ring-1,2-phenylacetyl-CoA epoxidase subunit PaaA: paaA (HXZ27_01880), HXZ27_30120; ring-1,2-phenylacetyl-CoA epoxidase subunit PaaB: paaB (HXZ27_01885); ring-1,2-phenylacetyl-CoA epoxidase subunit PaaC: paaC (HXZ27_01890); ring-1,2-phenylacetyl-CoA epoxidase subunit PaaD: paaJ (HXZ27_01895); ring-1,2-phenylacetyl-CoA epoxidase subunit PaaE: paaK (HXZ27_01900).
3. 2-(1,2-Epoxy-1,2-dihydrophenyl)acetyl-CoA <=> 2-Oxepin-2(3H)-ylideneacetyl-CoA (R09837, EC 5.3.3.18). Catalysed by 2-(1,2-epoxy-1,2-dihydrophenyl)acetyl-CoA isomerase: HXZ27_04245.
4. 2-Oxepin-2(3H)-ylideneacetyl-CoA <=> 3-Oxo-5,6-dehydrosuberyl-CoA semialdehyde. Reaction R09836. No gene is listed for this step.
5. 3-Oxo-5,6-dehydrosuberyl-CoA semialdehyde <=> 3-Oxo-5,6-dehydrosuberyl-CoA. Reaction R09820. No gene is listed for this step.
6. 3-Oxo-5,6-dehydrosuberyl-CoA <=> 5-Carboxy-2-pentenoyl-CoA. 3-Oxo-5,6-dehydrosuberyl-CoA + CoA <=> 5-Carboxy-2-pentenoyl-CoA + Acetyl-CoA (R09839, EC 2.3.1.223). Catalysed by 2-(1,2-epoxy-1,2-dihydrophenyl)acetyl-CoA isomerase: HXZ27_04245.
7. 5-Carboxy-2-pentenoyl-CoA <=> (3S)-3-Hydroxyadipyl-CoA. 5-Carboxy-2-pentenoyl-CoA + H2O <=> (3S)-3-Hydroxyadipyl-CoA (R06942, EC 4.2.1.17). Catalysed by enoyl-CoA hydratase: HXZ27_07410.
8. (3S)-3-Hydroxyadipyl-CoA <=> 3-Oxoadipyl-CoA. (3S)-3-Hydroxyadipyl-CoA + NAD+ <=> 3-Oxoadipyl-CoA + NADH + H+ (R06941, EC 1.1.1.157). Catalysed by 3-hydroxybutyryl-CoA dehydrogenase: HXZ27_00925, HXZ27_25745, HXZ27_25810.
9. 3-Oxoadipyl-CoA <=> Succinyl-CoA. Succinyl-CoA + Acetyl-CoA <=> CoA + 3-Oxoadipyl-CoA (R00829, EC 2.3.1.16, 2.3.1.174). Catalysed by acetyl-CoA acyltransferase: HXZ27_09385, HXZ27_30830; 3-oxoadipyl-CoA thiolase: pcaF (HXZ27_08475).

[Trans-cinnamate degradation, trans-cinnamate => acetyl-CoA (module M00545, partly present)]
1. trans-Cinnamate <=> cis-3-(3-Carboxyethenyl)-3,5-cyclohexadiene-1,2-diol. trans-Cinnamate + Oxygen + NADH + H+ <=> cis-3-(3-Carboxyethenyl)-3,5-cyclohexadiene-1,2-diol + NAD+ (R06783, EC 1.14.12.19). Catalysed by 3-phenylpropionate/trans-cinnamate dioxygenase ferredoxin component: HXZ27_21880.
2. cis-3-(3-Carboxyethenyl)-3,5-cyclohexadiene-1,2-diol <=> trans-2,3-Dihydroxycinnamate. Reaction R06785. No gene is listed for this step.
3. From the substrate of step 1: trans-Cinnamate => trans-3-Hydroxycinnamate. Reaction R06781. No gene is listed for this step.
4. trans-3-Hydroxycinnamate <=> trans-2,3-Dihydroxycinnamate. trans-3-Hydroxycinnamate + Oxygen + NADH + H+ <=> trans-2,3-Dihydroxycinnamate + H2O + NAD+ (R06787, EC 1.14.13.127). Catalysed by 3-(3-hydroxy-phenyl)propionate hydroxylase: HXZ27_06275, HXZ27_11920.
5. trans-2,3-Dihydroxycinnamate <=> 2-Hydroxy-6-ketononatrienedioate. Reaction R06788. No gene is listed for this step.
6. 2-Hydroxy-6-ketononatrienedioate <=> 2-Hydroxy-2,4-pentadienoate. Reaction R06789. No gene is listed for this step.
7. 2-Hydroxy-2,4-pentadienoate <=> 4-Hydroxy-2-oxopentanoate. Reaction R02601 (HXZ27_25045), as in step 5 of module M00569.
8. 4-Hydroxy-2-oxopentanoate <=> Acetaldehyde. Reaction R00750 (dmpG), as in step 6 of module M00569.
9. Acetaldehyde <=> Acetyl-CoA. Reaction R00228 (adhE, HXZ27_12175), as in step 7 of module M00569.

[Semi-phosphorylative Entner-Doudoroff pathway, gluconate => glycerate-3P (module M00308, partly present)]
1. D-Gluconic acid <=> 2-Dehydro-3-deoxy-D-gluconate. Reaction R01538. No gene is listed for this step.
2. 2-Dehydro-3-deoxy-D-gluconate <=> 2-Dehydro-3-deoxy-6-phospho-D-gluconate. ATP + 2-Dehydro-3-deoxy-D-gluconate <=> ADP + 2-Dehydro-3-deoxy-6-phospho-D-gluconate (R01541, EC 2.7.1.45). Catalysed by 2-dehydro-3-deoxygluconokinase: HXZ27_14460.
3. 2-Dehydro-3-deoxy-6-phospho-D-gluconate <=> D-Glyceraldehyde 3-phosphate + Pyruvate (R05605, EC 4.1.2.14). Catalysed by 2-dehydro-3-deoxyphosphogluconate aldolase / (4S)-4-hydroxy-2-oxoglutarate aldolase: HXZ27_14465.
4. D-Glyceraldehyde 3-phosphate <=> 3-Phospho-D-glyceroyl phosphate. Reaction R01061 (gap), as in step 3 of module M00165.
5. 3-Phospho-D-glyceroyl phosphate <=> 3-Phospho-D-glycerate. Reaction R01512 (HXZ27_21965), as in step 2 of module M00165.

[Assimilatory sulfate reduction, sulfate => H2S (module M00176, partly present)]
1. Sulfate <=> Adenylyl sulfate. ATP + Sulfate <=> Diphosphate + Adenylyl sulfate (R00529, EC 2.7.7.4). Catalysed by sulfate adenylyltransferase subunit 1: cysN (HXZ27_04710), HXZ27_13580; sulfate adenylyltransferase subunit 2: cysD (HXZ27_04705), cysD (HXZ27_13585); sulfate adenylyltransferase: cysC (HXZ27_26935).
2. Adenylyl sulfate <=> 3'-Phosphoadenylyl sulfate. Reaction R00509. No gene is listed for this step.
3. 3'-Phosphoadenylyl sulfate <=> Sulfite. Thioredoxin + 3'-Phosphoadenylyl sulfate <=> Thioredoxin disulfide + Sulfite + Adenosine 3',5'-bisphosphate (R02021, EC 1.8.4.8). Catalysed by phosphoadenosine phosphosulfate reductase: HXZ27_26325.
4. Sulfite <=> Hydrogen sulfide. Hydrogen sulfide + 6 Oxidized ferredoxin + 3 H2O <=> Sulfite + 6 Reduced ferredoxin + 6 H+ (R00859, EC 1.8.7.1). Catalysed by sulfite reductase (ferredoxin): HXZ27_26335.

[Assimilatory nitrate reduction, nitrate => ammonia (module M00531, partly present)]
1. Nitrate <=> Nitrite. Nitrite + Acceptor + H2O <=> Nitrate + Reduced acceptor (R00798, EC 1.7.99.-). Catalysed by assimilatory nitrate reductase electron transfer subunit: HXZ27_27345; assimilatory nitrate reductase catalytic subunit: HXZ27_27340.
2. Nitrite <=> Ammonia. Ammonia + 3 NAD+ + 2 H2O <=> Nitrite + 3 NADH + 3 H+ (R00787, EC 1.7.1.15). Catalysed by nitrite reductase (NADH) large subunit: nirB (HXZ27_27350); nitrite reductase (NADH) small subunit: nirD (HXZ27_27355).

[Further reactions]
Acetyl-CoA <=> Malonyl-CoA. ATP + Acetyl-CoA + HCO3- <=> ADP + Orthophosphate + Malonyl-CoA (R00742, EC 6.4.1.2). Catalysed by acetyl-CoA carboxylase, biotin carboxylase subunit: HXZ27_00195; acetyl-CoA carboxylase biotin carboxyl carrier protein: HXZ27_26375; acetyl-CoA/propionyl-CoA/long-chain acyl-CoA carboxylase, biotin carboxylase, biotin carboxyl carrier protein: HXZ27_05020.
3-Hydroxypropionyl-CoA <=> Propenoyl-CoA. 3-Hydroxypropionyl-CoA <=> Propenoyl-CoA + H2O (R03045, EC 4.2.1.17). Catalysed by enoyl-CoA hydratase: HXZ27_07410.
Propanoyl-CoA <=> (S)-Methylmalonyl-CoA. ATP + Propanoyl-CoA + HCO3- <=> ADP + Orthophosphate + (S)-Methylmalonyl-CoA (R01859, EC 6.4.1.3). Catalysed by acetyl-CoA/propionyl-CoA/long-chain acyl-CoA carboxylase, biotin carboxylase, biotin carboxyl carrier protein: HXZ27_05020; propionyl-CoA/long-chain acyl-CoA carboxylase carboxyl transferase subunit: HXZ27_05100.
(S)-Methylmalonyl-CoA <=> (R)-Methylmalonyl-CoA. (R)-Methylmalonyl-CoA <=> (S)-Methylmalonyl-CoA (R02765, EC 5.1.99.1). Catalysed by methylmalonyl-CoA/ethylmalonyl-CoA epimerase: mce (HXZ27_25715).
(R)-Methylmalonyl-CoA <=> Succinyl-CoA (R00833, EC 5.4.99.2). Catalysed by methylmalonyl-CoA mutase, N-terminal domain: HXZ27_04935.
Crotonoyl-CoA <=> (S)-3-Hydroxybutanoyl-CoA. (S)-3-Hydroxybutanoyl-CoA <=> Crotonoyl-CoA + H2O (R03026, EC 4.2.1.17). Catalysed by enoyl-CoA hydratase: HXZ27_07410.
Acetoacetyl-CoA <=> Acetyl-CoA. 2 Acetyl-CoA <=> CoA + Acetoacetyl-CoA (R00238, EC 2.3.1.16, 2.3.1.9). Catalysed by acetyl-CoA C-acetyltransferase: HXZ27_00795, HXZ27_05440, HXZ27_12575, HXZ27_25710; acetyl-CoA acyltransferase: HXZ27_09385, HXZ27_30830.
(2S)-Ethylmalonyl-CoA <=> (2R)-Ethylmalonyl-CoA (R09979, EC 5.1.99.1). Catalysed by methylmalonyl-CoA/ethylmalonyl-CoA epimerase: mce.
(2R)-Ethylmalonyl-CoA <=> (2S)-Methylsuccinyl-CoA (R09292, EC 5.4.99.63). Catalysed by ethylmalonyl-CoA mutase: HXZ27_25790.
Oxaloacetate + Acetyl-CoA <=> Citrate. Citrate + CoA <=> Acetyl-CoA + H2O + Oxaloacetate (R00351, EC 2.3.3.1). Catalysed by citrate synthase: HXZ27_02730, HXZ27_14805, HXZ27_17305.
Isocitrate <=> Oxalosuccinate. Isocitrate + NADP+ <=> Oxalosuccinate + NADPH + H+ (R01899, EC 1.1.1.42). Catalysed by isocitrate dehydrogenase: HXZ27_26950.
Oxalosuccinate <=> 2-Oxoglutarate. Oxalosuccinate <=> 2-Oxoglutarate + CO2 (R00268, EC 1.1.1.42). Catalysed by isocitrate dehydrogenase: HXZ27_26950.
2-Oxoglutarate <=> L-Glutamate. L-Glutamate + NADP+ + H2O <=> 2-Oxoglutarate + Ammonia + NADPH + H+ (R00248, EC 1.4.1.13). Catalysed by glutamate synthase (NADPH) large chain: gltB (HXZ27_22400); glutamate synthase (NADPH) small chain: HXZ27_22395.
L-Glutamate <=> L-threo-3-Methylaspartate. L-threo-3-Methylaspartate <=> L-Glutamate (R00262, EC 5.4.99.1). Catalysed by methylaspartate mutase sigma subunit: HXZ27_06660; methylaspartate mutase epsilon subunit: HXZ27_06655.
5-Aminopentanoate <=> 5-Oxopentanoate. 5-Aminopentanoate + 2-Oxoglutarate <=> 5-Oxopentanoate + L-Glutamate (R02274, EC 2.6.1.48). Catalysed by 4-aminobutyrate aminotransferase / (S)-3-amino-2-methylpropionate transaminase / 5-aminovalerate transaminase: gabT (HXZ27_05810).
5-Oxopentanoate <=> Glutarate. 5-Oxopentanoate + NAD+ + H2O <=> Glutarate + NADH + H+ (R02401, EC 1.2.1.20). Catalysed by succinate-semialdehyde dehydrogenase / glutarate-semialdehyde dehydrogenase: HXZ27_11290, HXZ27_12300, HXZ27_16530, HXZ27_20940, HXZ27_25760.
(S)-2-Hydroxyglutarate <=> 2-Oxoglutarate. (S)-2-Hydroxyglutarate + Quinone <=> 2-Oxoglutarate + Hydroquinone (R12217, EC 1.1.5.13). Catalysed by (S)-2-hydroxyglutarate dehydrogenase: lhgO (HXZ27_10780).
Glutaryl-CoA <=> Crotonoyl-CoA. Glutaryl-CoA + Electron-transferring flavoprotein <=> Crotonoyl-CoA + Reduced electron-transferring flavoprotein + CO2 (R02488, EC 1.3.8.6). Catalysed by glutaryl-CoA dehydrogenase: HXZ27_02760, HXZ27_12325.
Glycine <=> L-Serine. 5,10-Methylenetetrahydrofolate + Glycine + H2O <=> Tetrahydrofolate + L-Serine (R00945, EC 2.1.2.1). Catalysed by glycine hydroxymethyltransferase: HXZ27_18290.
D-Glycerate <=> 2-Phospho-D-glycerate. D-Glycerate + ATP <=> 2-Phospho-D-glycerate + ADP (R08572, EC 2.7.1.165). Catalysed by glycerate 2-kinase: HXZ27_23170.
2-Phospho-D-glycerate <=> Phosphoenolpyruvate. 2-Phospho-D-glycerate <=> Phosphoenolpyruvate + H2O (R00658, EC 4.2.1.11). Catalysed by enolase 1/2/3: eno (HXZ27_05315).
4-Methylbenzyl alcohol <=> p-Tolualdehyde. 4-Methylbenzyl alcohol + NAD+ <=> p-Tolualdehyde + NADH + H+ (R05282, EC 1.1.1.90). Catalysed by aryl-alcohol dehydrogenase: HXZ27_12885.
2-Methylbenzyl alcohol <=> 2-Methylbenzaldehyde. 2-Methylbenzyl alcohol + NAD+ <=> 2-Methylbenzaldehyde + NADH + H+ (R05348, EC 1.1.1.90). Catalysed by aryl-alcohol dehydrogenase: HXZ27_12885.
3-Methylbenzyl alcohol <=> 3-Methylbenzaldehyde. 3-Methylbenzyl alcohol + NAD+ <=> 3-Methylbenzaldehyde + NADH + H+ (R05347, EC 1.1.1.90). Catalysed by aryl-alcohol dehydrogenase: HXZ27_12885.
Acetate <=> Acetyl-CoA. ATP + Acetate + CoA <=> AMP + Diphosphate + Acetyl-CoA (R00235, EC 6.2.1.1). Catalysed by acetyl-CoA synthetase: acs (HXZ27_02110).
10-Formyltetrahydrofolate <=> 5,10-Methenyltetrahydrofolate. 5,10-Methenyltetrahydrofolate + H2O <=> 10-Formyltetrahydrofolate + H+ (R01655, EC 3.5.4.9). Catalysed by methylenetetrahydrofolate dehydrogenase (NADP+) / methenyltetrahydrofolate cyclohydrolase: HXZ27_19605, HXZ27_26965.
5,10-Methenyltetrahydrofolate <=> 5,10-Methylenetetrahydrofolate. 5,10-Methylenetetrahydrofolate + NADP+ <=> 5,10-Methenyltetrahydrofolate + NADPH (R01220, EC 1.5.1.5). Catalysed by methylenetetrahydrofolate dehydrogenase (NADP+) / methenyltetrahydrofolate cyclohydrolase: HXZ27_19605, HXZ27_26965.
5,10-Methylenetetrahydrofolate <=> 5-Methyltetrahydrofolate. 5-Methyltetrahydrofolate + NAD+ <=> 5,10-Methylenetetrahydrofolate + NADH + H+ (R07168, EC 1.5.1.54). Catalysed by methylenetetrahydrofolate reductase (NADH): metF (HXZ27_22850).
(2R)-O-Phospho-3-sulfolactate <=> (2R)-3-Sulfolactate. (2R)-O-Phospho-3-sulfolactate + H2O <=> (2R)-3-Sulfolactate + Orthophosphate (R05789, EC 3.1.3.71). Catalysed by 2-phosphosulfolactate phosphatase: HXZ27_00855.
(2R)-3-Sulfolactate <=> 3-Sulfopyruvate. (2R)-3-Sulfolactate + NAD+ <=> 3-Sulfopyruvate + NADH + H+ (R07136, EC 1.1.1.37). Catalysed by malate dehydrogenase: mdh.
D-Galactonate <=> 2-Dehydro-3-deoxy-D-galactonate. D-Galactonate <=> 2-Dehydro-3-deoxy-D-galactonate + H2O (R03033, EC 4.2.1.6). Catalysed by galactonate dehydratase: HXZ27_11815, HXZ27_13815.
L-Aspartate <=> 4-Phospho-L-aspartate. ATP + L-Aspartate <=> ADP + 4-Phospho-L-aspartate (R00480, EC 2.7.2.4). Catalysed by aspartate kinase: HXZ27_29695.
4-Phospho-L-aspartate <=> L-Aspartate 4-semialdehyde. L-Aspartate 4-semialdehyde + Orthophosphate + NADP+ <=> 4-Phospho-L-aspartate + NADPH + H+ (R02291, EC 1.2.1.11). Catalysed by aspartate-semialdehyde dehydrogenase: HXZ27_25420, HXZ27_29690.
p-Cumate <=> cis-2,3-Dihydroxy-2,3-dihydro-p-cumate. p-Cumate + Oxygen + NADH + H+ <=> cis-2,3-Dihydroxy-2,3-dihydro-p-cumate + NAD+ (R05247, EC 1.14.12.25). Catalysed by p-cumate 2,3-dioxygenase subunit alpha: HXZ27_11855, HXZ27_13045; p-cumate 2,3-dioxygenase subunit beta: HXZ27_11850, HXZ27_13050.
2,3-Dihydroxy-p-cumate <=> 2-Hydroxy-3-carboxy-6-oxo-7-methylocta-2,4-dienoate. 2,3-Dihydroxy-p-cumate + Oxygen <=> 2-Hydroxy-3-carboxy-6-oxo-7-methylocta-2,4-dienoate (R05248, EC 1.13.11.-). Catalysed by 2,3-dihydroxy-p-cumate/2,3-dihydroxybenzoate 3,4-dioxygenase: HXZ27_13060.
Cyclohexane-1-carboxylate <=> Cyclohexane-1-carbonyl-CoA. Cyclohexane-1-carboxylate + CoA + ATP <=> Cyclohexane-1-carbonyl-CoA + AMP + Diphosphate (R05620, EC 6.2.1.-). Catalysed by cyclohexanecarboxylate-CoA ligase: aroA (HXZ27_30100).
L-Ribulose 5-phosphate <=> D-Xylulose 5-phosphate (R05850, EC 5.1.3.4). Catalysed by L-ribulose-5-phosphate 4-epimerase: HXZ27_13700.
D-Galacturonate <=> D-Tagaturonate (R01983, EC 5.3.1.12). Catalysed by glucuronate isomerase: uxaC (HXZ27_14425).
3-Oxopropanoate <=> Acetyl-CoA. 3-Oxopropanoate + CoA + NAD+ <=> Acetyl-CoA + CO2 + NADH + H+ (R00705, EC 1.2.1.18, 1.2.1.27). Catalysed by malonate-semialdehyde dehydrogenase (acetylating) / methylmalonate-semialdehyde dehydrogenase: HXZ27_21455.
3-Oxopropanoate <=> Acetyl-CoA. 3-Oxopropanoate + CoA + NADP+ <=> Acetyl-CoA + CO2 + NADPH + H+ (R00706, EC 1.2.1.18). Catalysed by malonate-semialdehyde dehydrogenase (acetylating) / methylmalonate-semialdehyde dehydrogenase: HXZ27_21455.
D-Fructose 6-phosphate <=> D-Fructose 1,6-bisphosphate. ATP + D-Fructose 6-phosphate <=> ADP + D-Fructose 1,6-bisphosphate (R00756, EC 2.7.1.11). Catalysed by ATP-dependent phosphofructokinase / diphosphate-dependent phosphofructokinase: HXZ27_22940.
2-Oxo-2,3-dihydrofuran-5-acetate <=> 3-Oxoadipate. 2-Oxo-2,3-dihydrofuran-5-acetate + H2O <=> 3-Oxoadipate (R02991, EC 3.1.1.24). Catalysed by 3-oxoadipate enol-lactonase: pcaD (HXZ27_12030), HXZ27_28460, HXZ27_28480.
Benzyl alcohol <=> Benzaldehyde. Benzyl alcohol + NAD+ <=> Benzaldehyde + NADH + H+ (R01763, EC 1.1.1.90). Catalysed by aryl-alcohol dehydrogenase: HXZ27_12885.
Thiosulfate <=> Tetrathionate. 2 Thiosulfate + Decylubiquinone <=> Tetrathionate + Decylubiquinol (R07177, EC 1.8.5.2). Catalysed by thiosulfate dehydrogenase (quinone) large subunit: HXZ27_18385.
Acetaldehyde <=> Acetate. Acetaldehyde + NAD+ + H2O <=> Acetate + NADH + H+ (R00710, EC 1.2.1.3). Catalysed by aldehyde dehydrogenase (NAD+): HXZ27_04895, HXZ27_12890.
Glycolate <=> Glyoxylate. Glycolate + Oxygen <=> Glyoxylate + Hydrogen peroxide (R00475, EC 1.1.3.15). Catalysed by glycolate dehydrogenase FAD-linked subunit: HXZ27_28695; glycolate dehydrogenase FAD-binding subunit: HXZ27_01645.
Glycolate <=> Glyoxylate. Glycolate + Acceptor <=> Glyoxylate + Reduced acceptor (R00476, EC 1.1.99.14). Catalysed by glycolate dehydrogenase FAD-linked subunit: HXZ27_28695; glycolate dehydrogenase FAD-binding subunit: HXZ27_01645.
Fumarate + Acetoacetate <=> 4-Fumarylacetoacetate. Acetoacetate + Fumarate <=> 4-Fumarylacetoacetate + H2O (R01364, EC 3.7.1.2). Catalysed by fumarylacetoacetase: fahA (HXZ27_29080).
(S)-Malate <=> Glyoxylate. (S)-Malate + CoA <=> Acetyl-CoA + H2O + Glyoxylate (R00472, EC 2.3.3.9). Catalysed by malate synthase: HXZ27_16585.
Pyruvate <=> Phosphoenolpyruvate. ATP + Pyruvate <=> ADP + Phosphoenolpyruvate (R00200, EC 2.7.1.40). Catalysed by pyruvate kinase: pyk (HXZ27_22285).
Phosphoenolpyruvate <=> Enolpyruvoyl-2-diphospho-5'-guanosine. Phosphoenolpyruvate + GTP <=> Enolpyruvoyl-2-diphospho-5'-guanosine + Diphosphate (R12646, EC 2.7.7.105). Catalysed by 2-phospho-L-lactate/phosphoenolpyruvate guanylyltransferase: cofC.
Enolpyruvoyl-2-diphospho-5'-guanosine + 7,8-Didemethyl-8-hydroxy-5-deazariboflavin <=> Dehydro coenzyme F420-0. Enolpyruvoyl-2-diphospho-5'-guanosine + 7,8-Didemethyl-8-hydroxy-5-deazariboflavin <=> GMP + Dehydro coenzyme F420-0 (R12648, EC 2.7.8.28). Catalysed by LPPG:FO 2-phospho-L-lactate transferase: HXZ27_05700.
Pyruvate <=> Acetyl-CoA. Pyruvate + CoA + NAD+ <=> Acetyl-CoA + CO2 + NADH + H+ (R00209, EC 1.2.1.104). Catalysed by pyruvate dehydrogenase E1 component: HXZ27_07540, aceE (HXZ27_23755); dihydrolipoyl dehydrogenase: lpdA (HXZ27_23255); pyruvate dehydrogenase E2 component (dihydrolipoyllysine-residue acetyltransferase): HXZ27_16510, sucB (HXZ27_23260).
Pyruvate <=> Acetyl-CoA. Acetyl-CoA + Formate <=> CoA + Pyruvate (R00212, EC 2.3.1.54). Catalysed by formate C-acetyltransferase: pflB (HXZ27_20205).
Succinate semialdehyde <=> Succinate. Succinate semialdehyde + NAD+ + H2O <=> Succinate + NADH + H+ (R00713, EC 1.2.1.16). Catalysed by succinate-semialdehyde dehydrogenase / glutarate-semialdehyde dehydrogenase: HXZ27_11290, HXZ27_12300, HXZ27_16530, HXZ27_20940, HXZ27_25760.
Succinate semialdehyde <=> Succinate. Succinate semialdehyde + NADP+ + H2O <=> Succinate + NADPH + H+ (R00714, EC 1.2.1.16, 1.2.1.79). Catalysed by succinate-semialdehyde dehydrogenase / glutarate-semialdehyde dehydrogenase: HXZ27_11290, HXZ27_12300, HXZ27_16530, HXZ27_20940, HXZ27_25760.
(S)-3-Hydroxybutanoyl-CoA <=> Acetoacetyl-CoA. (S)-3-Hydroxybutanoyl-CoA + NADP+ <=> Acetoacetyl-CoA + NADPH + H+ (R01976, EC 1.1.1.157). Catalysed by 3-hydroxybutyryl-CoA dehydrogenase: HXZ27_00925, HXZ27_25745, HXZ27_25810.
Oxaloacetate <=> Phosphoenolpyruvate. GTP + Oxaloacetate <=> GDP + Phosphoenolpyruvate + CO2 (R00431, EC 4.1.1.32). Catalysed by phosphoenolpyruvate carboxykinase (GTP): HXZ27_05130.
Oxaloacetate <=> Phosphoenolpyruvate. ITP + Oxaloacetate <=> IDP + Phosphoenolpyruvate + CO2 (R00726, EC 4.1.1.32). Catalysed by phosphoenolpyruvate carboxykinase (GTP): HXZ27_05130.
L-Glutamate <=> L-Glutamine. 2 L-Glutamate + NADP+ <=> L-Glutamine + 2-Oxoglutarate + NADPH + H+ (R00114, EC 1.4.1.13). Catalysed by glutamate synthase (NADPH) large chain: gltB; glutamate synthase (NADPH) small chain: HXZ27_22395.
